Porphyrin and chlorophyll metabolism in an organism or community that the file does not name
Subsystem of Automatically generated from KEGG database (eljungqvist/eciGEL), a genome-scale metabolic model of an organism or community that the file does not name. It holds 79 reactions and 29 genes.

- 2 H2O + 4 Fe3+ → Oxygen + 4 H+ + 4 Fe2+ in the cytosol. Fe(II):oxygen oxidoreductase; (EC 1.16.3.1), encoded by IB49_14805. Included by getKEGGModelForOrganism (using HMMs)
- Protoporphyrin + Fe2+ → Heme + 2 H+ in the cytosol. protoheme ferro-lyase (protoporphyrin-forming) (EC 4.99.1.1), encoded by IB49_13585. Included by getKEGGModelForOrganism (using HMMs)
- Heme + 2 H+ → Protoporphyrin + Fe2+ in the cytosol. protoheme ferro-lyase (protoporphyrin-forming) (reversible) (EC 4.99.1.1), encoded by IB49_13585. Included by getKEGGModelForOrganism (using HMMs)
- 3 Hydrogen peroxide + Protoporphyrin → 3 Oxygen + Protoporphyrinogen IX in the cytosol. protoporphyrinogen-IX:oxygen oxidoreductase (reversible) (EC 1.3.3.4), encoded by IB49_13590. Included by getKEGGModelForOrganism (using HMMs)
- 3 Oxygen + Protoporphyrinogen IX → 3 Hydrogen peroxide + Protoporphyrin in the cytosol. protoporphyrinogen-IX:oxygen oxidoreductase (EC 1.3.3.4), encoded by IB49_13590. Included by getKEGGModelForOrganism (using HMMs)
- 2 CO2 + 2 L-Methionine + Protoporphyrinogen IX + 2 5'-Deoxyadenosine → 2 S-Adenosyl-L-methionine + Coproporphyrinogen III in the cytosol. coproporphyrinogen-III:S-adenosyl-L-methionine oxidoreductase(decarboxylating) (reversible) (EC 1.3.98.3), encoded by IB49_04340. Included by getKEGGModelForOrganism (using HMMs)
- 2 S-Adenosyl-L-methionine + Uroporphyrinogen III → 2 S-Adenosyl-L-homocysteine + H+ + Precorrin 2 in the cytosol. S-adenosyl-L-methionine:uroporphyrin-III C-methyltransferase (EC 2.1.1.107), encoded by IB49_12590. Included by getKEGGModelForOrganism (using HMMs)
- 2 S-Adenosyl-L-homocysteine + H+ + Precorrin 2 → 2 S-Adenosyl-L-methionine + Uroporphyrinogen III in the cytosol. S-adenosyl-L-methionine:uroporphyrin-III C-methyltransferase (reversible) (EC 2.1.1.107), encoded by IB49_12590. Included by getKEGGModelForOrganism (using HMMs)
- 2 S-Adenosyl-L-methionine + Uroporphyrinogen III → 2 S-Adenosyl-L-homocysteine + H+ + Precorrin 2 in the cytosol. S-adenosyl-L-methionine:uroporphyrin-III C-methyltransferase (EC 2.1.1.107), encoded by IB49_00975. Included by getKEGGModelForOrganism (using HMMs)
- 2 S-Adenosyl-L-homocysteine + H+ + Precorrin 2 → 2 S-Adenosyl-L-methionine + Uroporphyrinogen III in the cytosol. S-adenosyl-L-methionine:uroporphyrin-III C-methyltransferase (reversible) (EC 2.1.1.107), encoded by IB49_00975. Included by getKEGGModelForOrganism (using HMMs)
- S-Adenosyl-L-methionine + Precorrin 2 → S-Adenosyl-L-homocysteine + H+ + Precorrin 3A in the cytosol. S-adenosyl-L-methionine:precorrin-4 C20-methyltransferase (EC 2.1.1.130), encoded by IB49_01005. Included by getKEGGModelForOrganism (using HMMs)
- S-Adenosyl-L-homocysteine + H+ + Precorrin 3A → S-Adenosyl-L-methionine + Precorrin 2 in the cytosol. S-adenosyl-L-methionine:precorrin-4 C20-methyltransferase (reversible) (EC 2.1.1.130), encoded by IB49_01005. Included by getKEGGModelForOrganism (using HMMs)
- 2 S-Adenosyl-L-methionine + Precorrin 6Y → CO2 + 2 S-Adenosyl-L-homocysteine + H+ + Precorrin 8X in the cytosol. S-Adenosyl-L-methionine:1-precorrin-6Y C5,15-methyltransferase (C-12-decarboxylating) (EC 2.1.1.132), encoded by IB49_01010. Included by getKEGGModelForOrganism (using HMMs)
- CO2 + 2 S-Adenosyl-L-homocysteine + H+ + Precorrin 8X → 2 S-Adenosyl-L-methionine + Precorrin 6Y in the cytosol. S-Adenosyl-L-methionine:1-precorrin-6Y C5,15-methyltransferase (C-12-decarboxylating) (reversible) (EC 2.1.1.132), encoded by IB49_01010. Included by getKEGGModelForOrganism (using HMMs)
- S-Adenosyl-L-methionine + Precorrin 4 → S-Adenosyl-L-homocysteine + H+ + Precorrin 5 in the cytosol. S-adenosyl-L-methionine:precorrin-4 C11 methyltransferase (EC 2.1.1.133), encoded by IB49_12590. Included by getKEGGModelForOrganism (using HMMs)
- S-Adenosyl-L-homocysteine + H+ + Precorrin 5 → S-Adenosyl-L-methionine + Precorrin 4 in the cytosol. S-adenosyl-L-methionine:precorrin-4 C11 methyltransferase (reversible) (EC 2.1.1.133), encoded by IB49_12590. Included by getKEGGModelForOrganism (using HMMs)
- S-Adenosyl-L-methionine + Cobalt-sirohydrochlorin → S-Adenosyl-L-homocysteine + H+ + Cobalt-factor III in the cytosol. S-adenosyl-L-methionine:cobalt-factor-II C20-methyltransferase (EC 2.1.1.151), encoded by IB49_01005. Included by getKEGGModelForOrganism (using HMMs)
- S-Adenosyl-L-homocysteine + H+ + Cobalt-factor III → S-Adenosyl-L-methionine + Cobalt-sirohydrochlorin in the cytosol. S-adenosyl-L-methionine:cobalt-factor-II C20-methyltransferase (reversible) (EC 2.1.1.151), encoded by IB49_01005. Included by getKEGGModelForOrganism (using HMMs)
- H2O + S-Adenosyl-L-methionine + Magnesium protoporphyrin monomethyl ester → L-Methionine + H+ + 5'-Deoxyadenosine + 13(1)-Hydroxy-magnesium-protoporphyrin IX 13-monomethyl ester in the cytosol. magnesium-protoporphyrin-IX 13-monomethyl ester,S-adenosyl-L-methionine:H2O oxidoreductase (hydroxylating) (EC 1.21.98.3), encoded by IB49_14990. Included by getKEGGModelForOrganism (using HMMs)
- L-Methionine + H+ + 5'-Deoxyadenosine + 13(1)-Hydroxy-magnesium-protoporphyrin IX 13-monomethyl ester → H2O + S-Adenosyl-L-methionine + Magnesium protoporphyrin monomethyl ester in the cytosol. magnesium-protoporphyrin-IX 13-monomethyl ester,S-adenosyl-L-methionine:H2O oxidoreductase (hydroxylating) (reversible) (EC 1.21.98.3), encoded by IB49_14990. Included by getKEGGModelForOrganism (using HMMs)
- S-Adenosyl-L-methionine + 13(1)-Hydroxy-magnesium-protoporphyrin IX 13-monomethyl ester → L-Methionine + 3 H+ + 5'-Deoxyadenosine + 13(1)-Oxo-magnesium-protoporphyrin IX 13-monomethyl ester in the cytosol. magnesium-protoporphyrin-IX 13-monomethyl ester,S-adenosyl-L-methionine:H2O oxidoreductase (hydroxylating) (EC 1.21.98.3), encoded by IB49_14990. Included by getKEGGModelForOrganism (using HMMs)
- L-Methionine + 3 H+ + 5'-Deoxyadenosine + 13(1)-Oxo-magnesium-protoporphyrin IX 13-monomethyl ester → S-Adenosyl-L-methionine + 13(1)-Hydroxy-magnesium-protoporphyrin IX 13-monomethyl ester in the cytosol. magnesium-protoporphyrin-IX 13-monomethyl ester,S-adenosyl-L-methionine:H2O oxidoreductase (hydroxylating) (reversible) (EC 1.21.98.3), encoded by IB49_14990. Included by getKEGGModelForOrganism (using HMMs)
- S-Adenosyl-L-methionine + 13(1)-Oxo-magnesium-protoporphyrin IX 13-monomethyl ester → L-Methionine + 2 H+ + 5'-Deoxyadenosine + Divinylprotochlorophyllide in the cytosol. magnesium-protoporphyrin-IX 13-monomethyl ester,S-adenosyl-L-methionine:H2O oxidoreductase (hydroxylating) (EC 1.21.98.3), encoded by IB49_14990. Included by getKEGGModelForOrganism (using HMMs)
- L-Methionine + 2 H+ + 5'-Deoxyadenosine + Divinylprotochlorophyllide → S-Adenosyl-L-methionine + 13(1)-Oxo-magnesium-protoporphyrin IX 13-monomethyl ester in the cytosol. magnesium-protoporphyrin-IX 13-monomethyl ester,S-adenosyl-L-methionine:H2O oxidoreductase (hydroxylating) (reversible) (EC 1.21.98.3), encoded by IB49_14990. Included by getKEGGModelForOrganism (using HMMs)
- 2 S-Adenosyl-L-methionine + Coproporphyrinogen III → 2 CO2 + 2 L-Methionine + Protoporphyrinogen IX + 2 5'-Deoxyadenosine in the cytosol. coproporphyrinogen-III:S-adenosyl-L-methionine oxidoreductase(decarboxylating) (EC 1.3.98.3), encoded by IB49_04340. Included by getKEGGModelForOrganism (using HMMs)
- S-Adenosyl-L-methionine + Cobalt-precorrin 5B → S-Adenosyl-L-homocysteine + Cobalt-precorrin 6 in the cytosol. S-adenosyl-L-methionine:cobalt-precorrin-5B (C1)-methyltransferase (EC 2.1.1.195), encoded by IB49_01015. Included by getKEGGModelForOrganism (using HMMs)
- S-Adenosyl-L-homocysteine + Cobalt-precorrin 6 → S-Adenosyl-L-methionine + Cobalt-precorrin 5B in the cytosol. S-adenosyl-L-methionine:cobalt-precorrin-5B (C1)-methyltransferase (reversible) (EC 2.1.1.195), encoded by IB49_01015. Included by getKEGGModelForOrganism (using HMMs)
- H+ + Acetaldehyde + Cobalt-precorrin 5B → H2O + Cobalt-precorrin 5A in the cytosol. cobalt-precorrin 5A acylhydrolase (reversible) (EC 3.7.1.12), encoded by IB49_00995. Included by getKEGGModelForOrganism (using HMMs)
- H2O + Cobalt-precorrin 5A → H+ + Acetaldehyde + Cobalt-precorrin 5B in the cytosol. cobalt-precorrin 5A acylhydrolase (EC 3.7.1.12), encoded by IB49_00995. Included by getKEGGModelForOrganism (using HMMs)
- H+ + Precorrin 8X → Hydrogenobyrinate in the cytosol. precorrin 8X 11,12-methylmutase (EC 5.4.99.61), encoded by IB49_01020. Included by getKEGGModelForOrganism (using HMMs)
- Hydrogenobyrinate → H+ + Precorrin 8X in the cytosol. precorrin 8X 11,12-methylmutase (reversible) (EC 5.4.99.61), encoded by IB49_01020. Included by getKEGGModelForOrganism (using HMMs)
- 2 H2O + 2 ATP + 2 L-Glutamine + Hydrogenobyrinate → 2 ADP + 2 Orthophosphate + 2 L-Glutamate + 2 H+ + Hydrogenobyrinate a,c diamide in the cytosol. Hydrogenobyrinate  <=> Hydrogenobyrinate a,c diamide (EC 6.3.5.9), encoded by IB49_00990. Included by getKEGGModelForOrganism (using HMMs)
- 2 ADP + 2 Orthophosphate + 2 L-Glutamate + 2 H+ + Hydrogenobyrinate a,c diamide → 2 H2O + 2 ATP + 2 L-Glutamine + Hydrogenobyrinate in the cytosol. (reversible) (EC 6.3.5.9), encoded by IB49_00990. Included by getKEGGModelForOrganism (using HMMs)
- 2 H2O + 2 ATP + 2 L-Glutamine + Nickel-sirohydrochlorin → 2 ADP + 2 Orthophosphate + 2 L-Glutamate + Nickel-sirohydrochlorin a,c-diamide in the cytosol. Ni-sirohydrochlorin:L-glutamine amido-ligase (ADP-forming) (EC 6.3.5.12), encoded by IB49_00990. Included by getKEGGModelForOrganism (using HMMs)
- 2 ADP + 2 Orthophosphate + 2 L-Glutamate + Nickel-sirohydrochlorin a,c-diamide → 2 H2O + 2 ATP + 2 L-Glutamine + Nickel-sirohydrochlorin in the cytosol. Ni-sirohydrochlorin:L-glutamine amido-ligase (ADP-forming) (reversible) (EC 6.3.5.12), encoded by IB49_00990. Included by getKEGGModelForOrganism (using HMMs)
- NAD+ + Precorrin 2 → NADH + 2 H+ + Sirohydrochlorin in the cytosol. S-Adenosyl-L-methionine:uroporphyrin-III C-methyltransferase (EC 1.3.1.76), encoded by IB49_12590. Included by getKEGGModelForOrganism (using HMMs)
- Sirohydrochlorin + Fe2+ → 2 H+ + Siroheme in the cytosol. S-Adenosyl-L-methionine:uroporphyrin-III C-methyltransferase (reversible) (EC 4.99.1.4), encoded by IB49_12590. Included by getKEGGModelForOrganism (using HMMs)
- 2 H+ + Siroheme → Sirohydrochlorin + Fe2+ in the cytosol. S-Adenosyl-L-methionine:uroporphyrin-III C-methyltransferase (EC 4.99.1.4), encoded by IB49_12590. Included by getKEGGModelForOrganism (using HMMs)
- Sirohydrochlorin + Fe2+ → 2 H+ + Siroheme in the cytosol. S-Adenosyl-L-methionine:uroporphyrin-III C-methyltransferase (reversible) (EC 4.99.1.4), encoded by IB49_01030. Included by getKEGGModelForOrganism (using HMMs)
- 2 H+ + Siroheme → Sirohydrochlorin + Fe2+ in the cytosol. S-Adenosyl-L-methionine:uroporphyrin-III C-methyltransferase (EC 4.99.1.4), encoded by IB49_01030. Included by getKEGGModelForOrganism (using HMMs)
- Sirohydrochlorin + Fe2+ → 2 H+ + Siroheme in the cytosol. S-Adenosyl-L-methionine:uroporphyrin-III C-methyltransferase (reversible) (EC 4.99.1.4), encoded by IB49_12585. Included by getKEGGModelForOrganism (using HMMs)
- 2 H+ + Siroheme → Sirohydrochlorin + Fe2+ in the cytosol. S-Adenosyl-L-methionine:uroporphyrin-III C-methyltransferase (EC 4.99.1.4), encoded by IB49_12585. Included by getKEGGModelForOrganism (using HMMs)
- NADH + 2 H+ + Sirohydrochlorin → NAD+ + Precorrin 2 in the cytosol. S-Adenosyl-L-methionine:uroporphyrin-III C-methyltransferase (reversible) (EC 1.3.1.76), encoded by IB49_12590. Included by getKEGGModelForOrganism (using HMMs)
- Coproporphyrin III + Fe2+ → 2 H+ + Fe-coproporphyrin III in the cytosol. Fe-coproporphyrin-III ferro-lyase (coproporphyrin-III-forming) (reversible) (EC 4.99.1.9), encoded by IB49_13585. Included by getKEGGModelForOrganism (using HMMs)
- 2 H+ + Fe-coproporphyrin III → Coproporphyrin III + Fe2+ in the cytosol. Fe-coproporphyrin-III ferro-lyase (coproporphyrin-III-forming) (EC 4.99.1.9), encoded by IB49_13585. Included by getKEGGModelForOrganism (using HMMs)
- 3 Hydrogen peroxide + Coproporphyrin III → 3 Oxygen + Coproporphyrinogen III in the cytosol. coproporphyrinogen-III:oxygen oxidoreductase (coproporphyrin-forming) (reversible) (EC 1.3.3.15), encoded by IB49_13590. Included by getKEGGModelForOrganism (using HMMs)
- 4 CO2 + Coproporphyrinogen III → 4 H+ + Uroporphyrinogen III in the cytosol. Uroporphyrinogen-III carboxy-lyase (reversible) (EC 4.1.1.37), encoded by IB49_13580. Included by getKEGGModelForOrganism (using HMMs)
- H2O + Uroporphyrinogen III → Hydroxymethylbilane in the cytosol. Hydroxymethylbilane hydro-lyase(cyclizing) (reversible) (EC 4.2.1.75), encoded by IB49_05100. Included by getKEGGModelForOrganism (using HMMs)
- Hydroxymethylbilane → H2O + Uroporphyrinogen III in the cytosol. Hydroxymethylbilane hydro-lyase(cyclizing) (EC 4.2.1.75), encoded by IB49_05100. Included by getKEGGModelForOrganism (using HMMs)
- H2O + Uroporphyrinogen III → Hydroxymethylbilane in the cytosol. Hydroxymethylbilane hydro-lyase(cyclizing) (reversible) (EC 4.2.1.75), encoded by IB49_12590. Included by getKEGGModelForOrganism (using HMMs)
- Hydroxymethylbilane → H2O + Uroporphyrinogen III in the cytosol. Hydroxymethylbilane hydro-lyase(cyclizing) (EC 4.2.1.75), encoded by IB49_12590. Included by getKEGGModelForOrganism (using HMMs)
- H2O + Uroporphyrinogen III → Hydroxymethylbilane in the cytosol. Hydroxymethylbilane hydro-lyase(cyclizing) (reversible) (EC 4.2.1.75), encoded by IB49_01175. Included by getKEGGModelForOrganism (using HMMs)
- Hydroxymethylbilane → H2O + Uroporphyrinogen III in the cytosol. Hydroxymethylbilane hydro-lyase(cyclizing) (EC 4.2.1.75), encoded by IB49_01175. Included by getKEGGModelForOrganism (using HMMs)
- 4 H+ + Uroporphyrinogen III → 4 CO2 + Coproporphyrinogen III in the cytosol. Uroporphyrinogen-III carboxy-lyase (EC 4.1.1.37), encoded by IB49_13580. Included by getKEGGModelForOrganism (using HMMs)
- 3 Oxygen + Coproporphyrinogen III → 3 Hydrogen peroxide + Coproporphyrin III in the cytosol. coproporphyrinogen-III:oxygen oxidoreductase (coproporphyrin-forming) (EC 1.3.3.15), encoded by IB49_13590. Included by getKEGGModelForOrganism (using HMMs)
- 2 Hydrogen peroxide + 2 H+ + Fe-coproporphyrin III → 4 H2O + 2 CO2 + Heme in the cytosol. R11522 (EC 1.11.1.-), encoded by IB49_09650. Included by getKEGGModelForOrganism (using HMMs)
- H2O + Heme + trans,trans-Farnesyl diphosphate → Diphosphate + Heme O in the cytosol. (2E,6E)-farnesyl-diphosphate:protoheme IX farnesyltranstransferase (EC 2.5.1.141), encoded by IB49_15685. Included by getKEGGModelForOrganism (using HMMs)
- Diphosphate + Heme O → H2O + Heme + trans,trans-Farnesyl diphosphate in the cytosol. (2E,6E)-farnesyl-diphosphate:protoheme IX farnesyltranstransferase (reversible) (EC 2.5.1.141), encoded by IB49_15685. Included by getKEGGModelForOrganism (using HMMs)
- 4 H2O + 2 CO2 + Heme → 2 Hydrogen peroxide + 2 H+ + Fe-coproporphyrin III in the cytosol. (reversible) (EC 1.11.1.-), encoded by IB49_09650. Included by getKEGGModelForOrganism (using HMMs)
- Oxygen + 2 Bilirubin → 2 H2O + 2 Biliverdin in the cytosol. Bilirubin:oxygen oxidoreductase (EC 1.3.3.5), encoded by IB49_14805. Included by getKEGGModelForOrganism (using HMMs)
- Nicotinate D-ribonucleotide + Dimethylbenzimidazole → H+ + Nicotinate + N1-(5-Phospho-alpha-D-ribosyl)-5,6-dimethylbenzimidazole in the cytosol. Nicotinate-nucleotide:dimethylbenzimidazole phospho-D-ribosyltransferase (EC 2.4.2.21), encoded by IB49_00980. Included by getKEGGModelForOrganism (using HMMs)
- 2 5-Aminolevulinate → 2 H2O + H+ + Porphobilinogen in the cytosol. 5-aminolevulinate hydro-lyase (adding 5-aminolevulinate and cyclizing; porphobilinogen-forming) (EC 4.2.1.24), encoded by IB49_05095. Included by getKEGGModelForOrganism (using HMMs)
- H2O + 4 Porphobilinogen → 4 Ammonia + 4 H+ + Hydroxymethylbilane in the cytosol. porphobilinogen:(4-[2-carboxyethyl]-3-[carboxymethyl]pyrrol-2-yl)methyltransferase (hydrolysing); (EC 2.5.1.61), encoded by IB49_05105. Included by getKEGGModelForOrganism (using HMMs)
- ATP + Cob(I)alamin → Cobamide coenzyme + Triphosphate in the cytosol. ATP:cob(I)alamin Co-beta-adenosyltransferase (EC 2.5.1.17), encoded by IB49_03055. Included by getKEGGModelForOrganism (using HMMs)
- Cobamide coenzyme + Triphosphate → ATP + Cob(I)alamin in the cytosol. ATP:cob(I)alamin Co-beta-adenosyltransferase (reversible) (EC 2.5.1.17), encoded by IB49_03055. Included by getKEGGModelForOrganism (using HMMs)
- ATP + Cob(I)alamin → Cobamide coenzyme + Triphosphate in the cytosol. ATP:cob(I)alamin Co-beta-adenosyltransferase (EC 2.5.1.17), encoded by IB49_00970. Included by getKEGGModelForOrganism (using HMMs)
- Cobamide coenzyme + Triphosphate → ATP + Cob(I)alamin in the cytosol. ATP:cob(I)alamin Co-beta-adenosyltransferase (reversible) (EC 2.5.1.17), encoded by IB49_00970. Included by getKEGGModelForOrganism (using HMMs)
- H+ + GMP + Cobamide coenzyme → alpha-Ribazole + Adenosine-GDP-cobinamide in the cytosol. Adenosylcobalamin 5'-phosphate synthase (EC 2.7.8.26), encoded by IB49_03070. Included by getKEGGModelForOrganism (using HMMs)
- alpha-Ribazole + Adenosine-GDP-cobinamide → H+ + GMP + Cobamide coenzyme in the cytosol. (reversible) (EC 2.7.8.26), encoded by IB49_03070. Included by getKEGGModelForOrganism (using HMMs)
- 5-Aminolevulinate → (S)-4-Amino-5-oxopentanoate in the cytosol. (S)-4-Amino-5-oxopentanoate 4,5-aminomutase (EC 5.4.3.8), encoded by IB49_05090. Included by getKEGGModelForOrganism (using HMMs)
- (S)-4-Amino-5-oxopentanoate → 5-Aminolevulinate in the cytosol. (S)-4-Amino-5-oxopentanoate 4,5-aminomutase (reversible) (EC 5.4.3.8), encoded by IB49_05090. Included by getKEGGModelForOrganism (using HMMs)
- 4 H+ + Uroporphyrinogen I → 4 CO2 + Coproporphyrinogen I in the cytosol. Uroporphyrinogen I carboxy-lyase (EC 4.1.1.37), encoded by IB49_13580. Included by getKEGGModelForOrganism (using HMMs)
- 4 CO2 + Coproporphyrinogen I → 4 H+ + Uroporphyrinogen I in the cytosol. Uroporphyrinogen I carboxy-lyase (reversible) (EC 4.1.1.37), encoded by IB49_13580. Included by getKEGGModelForOrganism (using HMMs)
- Cobalt-precorrin 8 → H+ + Cobyrinate in the cytosol. precorrin-8 11,12-methylmutase (EC 5.4.99.60), encoded by IB49_01020. Included by getKEGGModelForOrganism (using HMMs)
- H+ + Cobyrinate → Cobalt-precorrin 8 in the cytosol. precorrin-8 11,12-methylmutase (reversible) (EC 5.4.99.60), encoded by IB49_01020. Included by getKEGGModelForOrganism (using HMMs)
- H+ + L-Threonine O-3-phosphate → CO2 + D-1-Aminopropan-2-ol O-phosphate in the cytosol. L-threonine-O-3-phosphate carboxy-lyase (EC 4.1.1.81), encoded by IB49_03080. Included by getKEGGModelForOrganism (using HMMs)
- CO2 + D-1-Aminopropan-2-ol O-phosphate → H+ + L-Threonine O-3-phosphate in the cytosol. L-threonine-O-3-phosphate carboxy-lyase (reversible) (EC 4.1.1.81), encoded by IB49_03080. Included by getKEGGModelForOrganism (using HMMs)
- ATP + (R)-1-Aminopropan-2-ol + Adenosyl cobyrinate hexaamide → ADP + Orthophosphate + Adenosyl cobinamide in the cytosol. adenosylcobyric acid:(R)-1-aminopropan-2-ol ligase (ADP-forming) (EC 6.3.1.10), encoded by IB49_03085. Included by getKEGGModelForOrganism (using HMMs)
- ADP + Orthophosphate + Adenosyl cobinamide → ATP + (R)-1-Aminopropan-2-ol + Adenosyl cobyrinate hexaamide in the cytosol. adenosylcobyric acid:(R)-1-aminopropan-2-ol ligase (ADP-forming) (reversible) (EC 6.3.1.10), encoded by IB49_03085. Included by getKEGGModelForOrganism (using HMMs)

Genes: IB49_05095, IB49_14805, IB49_05105, IB49_13585, IB49_03055, IB49_00970, IB49_05090, IB49_12590, IB49_01030, IB49_12585, IB49_05100, IB49_01175, IB49_00975, IB49_13580, IB49_13590, IB49_01005, IB49_00980, IB49_01010, IB49_01020, IB49_03070, IB49_00990, IB49_14990, IB49_03080, IB49_04340, IB49_03085, IB49_15685, IB49_00995, IB49_01015, IB49_09650